AAA028E20 (joshamilton/Hamilton_acI_2017): Fructose and mannose metabolism
Organism: an organism or community that the file does not name
3 reactions and 3 genes.
The model file names no subsystems; reactions are grouped by the subsystem or pathway that their identifiers have in BiGG, VMH, KEGG or MetaCyc, so a group may be only a fragment of its pathway.

reaction | equation | compartment | EC | gene rule | PMID
GDP:D-mannose-1-phosphate guanylyltransferase | GDP + D-Mannose1-phosphate <=> GDP-mannose | cytosol | 2.7.7.22 | AAA028E20_CDS_1257 | -
D-sorbitol-6-phosphate:NAD 2-oxidoreductase | Sorbitol 6-phosphate <=> D-fructose-6-phosphate | cytosol | 1.1.1.140 | AAA028E20_CDS_1780 | -
D-Fructose 1-phosphate D-glyceraldehyde-3-phosphate-lyase | D-fructose-1-phosphate <=> Glycerone-phosphate + D-Glyceraldehyde | cytosol | 4.1.2.13 | AAA028E20_CDS_915 | -

Genes: AAA028E20_CDS_1257, AAA028E20_CDS_1780, AAA028E20_CDS_915